Organism: Saccharomyces cerevisiae
Category: Metabolite Pathway / Metabolic

Description:
The biosynthesis of cardiolipin (CL) begins in the endoplasmic reticulum. Glycerone phosphate interacts with an NADPH resulting in the release of NADP and glycerol 3-phosphate. Glycerol 3-phosphate reacts with glycerol-3-phosphate O-acyltransferase resulting in the release of 1-acyl-sn-glycerol 3-phosphate (lysophosphatidic acid or LysoPA). The resulting compound reacts with an acyl-CoA via lysophosphatidate acyltransferase, resulting in the release of a phosphatidic acid (PA or 1,2-diacyl-sn-glycerol 3-phosphate). Phosphatidic acid is transported to the mitochondrial outer membrane. Once in, it gets transported into the mitochondrial inner membrane. The phosphatidic acid reacts with cytidine triphosphate through a phosphatidate cytidyltransferase resulting in the release of a CDP-diacylglycerol (CDP-DG). The resulting compound reacts with a glycerol 3-phosphate through a CDP-diacylglycerol-glycerol-3-phosphate 3-phosphatidyltransferase resulting in the release of cytidine monophosphate and phosphatidylglycerophosphate (PGP). PGP reacts with phosphatidylglycerophosphatase GEP4 resulting in the release of phosphatidylglycerol (PG). PG reacts with a CDP-DG through a cardiolipin synthase resulting in the release of CL and cytidine monophosphate. Cardiolipin remodelling begins with the removal of an acyl chain to form 1-monolysocardiolipin (1-MLCL) via the lipase Cld1p. This is followed by the enzyme Taz1p transferring an acyl chain from a phospholipid (e.g. phosphatidylcholine) to reform cardiolipin.

Reactions:
1. Hydrogen Ion + Glycerone phosphate + NADPH => NADP + Glycerol 3-phosphate
2. (2E)-Hexadecenoyl-CoA + Glycerol 3-phosphate => Coenzyme A + 1-palmitoylglycerol 3-phosphate; catalyst: Glycerol-3-phosphate O-acyltransferase (GPT2, SCT1)
3. Palmityl-CoA + 1-palmitoylglycerol 3-phosphate => Coenzyme A + PA(10:0/15:1(11Z)); catalyst: oleoyl-CoA: lysophosphatidate acyltransferase (LOA1, ALE1, TGL4, SLC1, TGL5)
4. Transport: PA(10:0/15:1(11Z)) [Mitochondrial Outer Membrane] => PA(10:0/15:1(11Z)) [Inner Membrane]; transporter: Ups1/Mdm35p heterodimer (UPS1, MDM35)
5. Transport: PA(10:0/15:1(11Z)) [Endoplasmic Reticulum] => PA(10:0/15:1(11Z)) [Mitochondrial Outer Membrane]; transporter: ERMES COMPLEX (MMM1, MDM12, MDM10, MDM34)
6. Cytidine triphosphate + Hydrogen Ion + PA(10:0/15:1(11Z)) => Pyrophosphate + CDP-DG(10:0/15:1(11Z)); catalyst: Phosphatidate cytidylyltransferase (CDS1, TAM41); EC 2.7.7.41
7. Glycerol 3-phosphate + CDP-DG(10:0/15:1(11Z)) => Cytidine monophosphate + PGP(16:0/16:0) + Hydrogen Ion; catalyst: CDP-diacylglycerol--glycerol-3-phosphate 3-phosphatidyltransferase (PGS1); EC 2.7.8.5
8. Water + PGP(16:0/16:0) => PG(16:0/16:0) + Phosphate; catalyst: Phosphatidylglycerophosphatase GEP4, mitochondrial (GEP4); EC 3.1.3.27
9. PG(16:0/16:0) + CDP-DG(18:0/25:0) => Cytidine monophosphate + CL(10:0/15:1(11Z)/18:0/25:0) + Hydrogen Ion; catalyst: Cardiolipin synthase (CMP-forming) (CRD1); EC 2.7.8.41
10. CL(10:0/15:1(11Z)/18:0/25:0) => CL(10:0/15:1(11Z)/18:0/25:0) (the change is not specified)
11. CL(10:0/15:1(11Z)/18:0/25:0) => 1-MLCL(0:0/16:0/16:0/16:0); catalyst: lipase Cldp1 (CENPK1137D_3078)
12. 1-MLCL(0:0/16:0/16:0/16:0) => 2-MLCL(16:0/16:0/16:0/0:0)
13. 2-MLCL(16:0/16:0/16:0/0:0) => 2-MLCL(16:0/16:0/16:0/0:0) (the change is not specified)
14. 2-MLCL(16:0/16:0/16:0/0:0) => CL(10:0/15:1(11Z)/18:0/25:0); catalyst: transacylase Taz1p (CENPK1137D_1833)

Proteins:
Glycerol-3-phosphate O-acyltransferase 2 (GPT2, P36148); Glycerol-3-phosphate O-acyltransferase 1 (SCT1, P32784); acyl-CoA:lyso-phospholipid acyltransferase (ALE1, Q08548); Probable 1-acyl-sn-glycerol-3-phosphate acyltransferase (SLC1, P33333); Lipase 4 (TGL4, P36165); Lysophosphatidic acid:oleoyl-CoA acyltransferase 1 (LOA1, Q06508); Lipase 5 (TGL5, Q12043); CDP-diacylglycerol--glycerol-3-phosphate 3-phosphatidyltransferase (PGS1, P25578); Phosphatidate cytidylyltransferase, mitochondrial (TAM41, P53230); Phosphatidylglycerophosphatase GEP4, mitochondrial (GEP4, P38812); Protein UPS1, mitochondrial (UPS1, Q05776); Mitochondrial distribution and morphology protein 34 (MDM34, P53083); Phosphatidate cytidylyltransferase (CDS1, P38221); Mitochondrial distribution and morphology protein 35 (MDM35, O60200); Maintenance of mitochondrial morphology protein 1 (MMM1, P41800); Mitochondrial distribution and morphology protein 10 (MDM10, P18409); Mitochondrial distribution and morphology protein 12 (MDM12, Q92328); Cardiolipin synthase (CMP-forming) (CRD1, Q07560); lipase Cldp1 (CENPK1137D_3078, N1P9W4); transacylase Taz1p (CENPK1137D_1833, N1NWI7)

Metabolites:
(2E)-Hexadecenoyl-CoA; 1-MLCL(0:0/16:0/16:0/16:0); 1-palmitoylglycerol 3-phosphate; 2-MLCL(16:0/16:0/16:0/0:0); CDP-DG(10:0/15:1(11Z)); CDP-DG(18:0/25:0); CL(10:0/15:1(11Z)/18:0/25:0); Coenzyme A; Cytidine monophosphate; Cytidine triphosphate; Glycerol 3-phosphate; Glycerone phosphate; Hydrogen Ion; NADP; NADPH; PA(10:0/15:1(11Z)); PG(16:0/16:0); PGP(16:0/16:0); Palmityl-CoA; Phosphate; Pyrophosphate; Water

References:
PMID 8196651, PMID 7961476, PMID 15210723, PMID 7476212, PMID 8789261, PMID 9169874, PMID 11544256, PMID 8196765, PMID 24374639, PMID 7608137, PMID 1332308, PMID 8972579, PMID 8203164

Pathway: Cardiolipin Biosynthesis CL(10:0/15:1(11Z)/18:0/25:0) (SMP0004164, PW004962)